Pathway: Cobalamin transport and metabolism - Methylobacterium sp. NI91
KEGG pathway meni04980
Organism: Methylobacterium sp. NI91 (Prokaryotes > Bacteria > Alphaproteobacteria > Methylobacterium)
Projected from a reference pathway through KEGG orthologs, so not all of it need apply to this organism.
Class: Organismal Systems > Digestive system

Interactions and regulation (reference wiring, genes placed by orthology)
  Key: -> activation, -| inhibition, => induced expression, =| repressed expression, --- binding, -+- dissociation, ..> indirect effect, -/- lost interaction, ... state change.
  GU700_07910 [MMAB] -> Cob(II)alamin (binding/association)
  Cobamide coenzyme -> scpA/GU700_10850 [MUT]
  Cobamide coenzyme --- meaB
  meaB --- scpA/GU700_10850 [MUT]

Genes
  GU700_07910: cob(I)yrinic acid a,c-diamide adenosyltransferase [K00798; EC 2.5.1.17]
  meaB (GU700_01580): (GenBank) methylmalonyl Co-A mutase-associated GTPase MeaB [K07588; EC 3.6.5.-]
  GU700_10850: methylmalonyl-CoA mutase [K01847; EC 5.4.99.2]
  scpA (GU700_24050): (GenBank) methylmalonyl-CoA mutase [K01847; EC 5.4.99.2]
  metH (GU700_07600): (GenBank) methionine synthase [K00548; EC 2.1.1.13]
